AGORA2 Escherichia coli TW14301: Glutamate metabolism
Organism: Escherichia coli TW14301
10 reactions and 15 genes.

1. glutamate racemase, EC 5.1.1.3
   D-Glutamate <-> L-glutamate  (cytosol)
   Genes: 1005526.3.4745.peg

2. 4-aminobutyrate transaminase, EC 2.6.1.19
   4-Aminobutanoate + 2-Oxoglutarate <-> L-glutamate + Succinic semialdehyde  (cytosol)
   Genes: ECTW14301_RS15870 or ECTW14301_RS08845

3. L-Alanine Transaminase, EC 2.6.1.2
   2-Oxoglutarate + L-alanine <-> L-glutamate + Pyruvate  (cytosol)
   Genes: 1005526.3.2980.peg

4. Glutamine Synthetase, EC 6.3.1.2
   ATP + L-glutamate + Ammonium -> ADP + L-glutamine + proton + hydrogenphosphate  (cytosol)
   Genes: 1005526.3.4633_18.peg

5. glutaminase, EC 1.4.1.13, 1.4.7.1, 3.5.1.2, 3.5.1.38, 4.3.3.6, 6.3.4.2, 6.3.5.2, 6.3.5.4, 6.3.5.5
   L-glutamine + Water -> L-glutamate + Ammonium  (cytosol)
   Genes: 1005526.3.2001.peg or 1005526.3.626.peg

6. Glutamate Decarboxylase, EC 4.1.1.15
   L-glutamate + proton -> 4-Aminobutanoate + Carbon dioxide  (cytosol)
   Genes: ECTW14301_RS04595 or ECTW14301_RS15200

7. L-Glutamate:NADP+ oxidoreductase (transaminating), EC 1.4.1.13
   2 L-glutamate + Nicotinamide adenine dinucleotide phosphate <-> 2-Oxoglutarate + L-glutamine + proton + Nicotinamide adenine dinucleotide phosphate - reduced  (cytosol)
   Genes: (ECTW14301_RS08965 or ECTW14301_RS06100) and ECTW14301_RS06105

8. glutamate synthase (NADH2), EC 1.4.1.13
   2-Oxoglutarate + L-glutamine + proton + Nicotinamide adenine dinucleotide - reduced -> 2 L-glutamate + Nicotinamide adenine dinucleotide  (cytosol)
   Genes: 1005526.3.3914_1.peg or 1005526.3.3915_2.peg

9. 1-pyrroline-5-carboxylate dehydrogenase, EC 1.5.1.12
   1-Pyrroline-5-carboxylate + 2 Water + Nicotinamide adenine dinucleotide -> L-glutamate + proton + Nicotinamide adenine dinucleotide - reduced  (cytosol)
   Genes: ECTW14301_RS18620

10. 1-pyrroline-5-carboxylate dehydrogenase, EC 1.5.1.12
   L-Glutamate 5-semialdehyde + Water + Nicotinamide adenine dinucleotide -> L-glutamate + 2 proton + Nicotinamide adenine dinucleotide - reduced  (cytosol)
   Genes: ECTW14301_RS18620

Genes: ECTW14301_RS15870, ECTW14301_RS08845, 1005526.3.2980.peg, 1005526.3.4633_18.peg, ECTW14301_RS04595, ECTW14301_RS15200, 1005526.3.2001.peg, 1005526.3.626.peg, ECTW14301_RS08965, ECTW14301_RS06100, ECTW14301_RS06105, 1005526.3.4745.peg, 1005526.3.3914_1.peg, 1005526.3.3915_2.peg, ECTW14301_RS18620